Lipids in an organism or community that the file does not name
Subsystem of lane121s003963_shovill (franciscozorrilla/soil_auxo), a genome-scale metabolic model of an organism or community that the file does not name. It holds 8 reactions and 9 genes.
The model file names no subsystems; reactions are grouped by the subsystem or pathway that their identifiers have in BiGG, VMH, KEGG or MetaCyc, so a group may be only a fragment of its pathway.

1. Acetyl CoA C acyltransferase  decanoyl CoA (ACACT5r_1), EC 2.3.1.16
   Acetyl-CoA + Decanoyl CoA <=> 3-Oxododecanoyl-CoA + CoA  (cytosol)

2. Acyl CoA dehydrogenase  decanoyl CoA (ACOAD4_1), EC 1.3.99.3
   Decanoyl CoA + NAD+ <=> Trans-Dec-2-enoyl-CoA + H+ + NADH  (cytosol)
   Genes: contig00006_172

3. Acyl-CoA dehydrogenase (hexadecanoyl-CoA) (ACOAD7)
   NAD+ + Palmitoyl-CoA (n-C16:0CoA) <=> H+ + Trans-Hexadec-2-enoyl-CoA + NADH  (cytosol)
   Genes: contig00006_172

4. Enoyl CoA hydratase  bacterial (ECOAH2c), EC 4.2.1.17
   2-Methylprop-2-enoyl-CoA + H2O + H+ <=> S 3 Hydroxyisobutyryl CoA C25H38N7O18P3S  (cytosol)

5. 3 hydroxyacyl CoA dehydrogenase  acetoacetyl CoA (HACD1_1), EC 1.1.1.35
   Acetoacetyl-CoA + H+ + NADH <=> S 3 Hydroxybutyryl CoA + NAD+  (cytosol)
   Genes: contig00002_1034

6. 3 hydroxyacyl CoA dehydratase  3 hydroxybutanoyl CoA (ECOAH1_1), EC 4.2.1.150, 4.2.1.17, 4.2.1.55
   S 3 Hydroxybutyryl CoA <=> Crotonoyl-CoA + H2O  (cytosol)

7. 3 hydroxyacyl CoA dehydrogenase (HACOADr)
   3-Hydroxy-2-methylpropanoate + NAD+ => H+ + S Methylmalonate semialdehyde + NADH  (cytosol)

8. B-ketoacyl synthetase (n-C14:0) (KAS2), EC 2.3.1.41
   Acetyl-CoA + 17 H+ + 6 Malonyl CoA + 12 NADPH => 6 CO2 + 7 CoA + 5 H2O + 12 NADP+ + Tetradecanoate (n-C14:0)  (cytosol)
   Genes: (contig00001_1288 and contig00001_1289 and contig00001_1290 and contig00001_1292) or (contig00001_1289 and contig00001_1290 and contig00001_1292 and contig00009_2 and contig00010_21 and contig00012_105)